Path2Models BMID000000141693: genome-scale metabolic model of Bifidobacterium longum subsp. infantis (strain ATCC 15697 / DSM 20088 / JCM 1222 / NCTC 11817 / S12)
Generated automatically from KEGG and MetaCyc with the SuBliMinaL Toolbox for the Path2Models project (PMID 24180668). The file also holds 744 placeholder transport steps without genes, one for each metabolite, which are not listed.

The model has 685 reactions, 1431 metabolites and 388 genes. Metabolites by compartment: intracellular 700, extracellular 698, biomass 33.
The model assigns no subsystems; reactions are grouped by the KEGG pathway of their KEGG reaction, so a group may be only a fragment of its pathway. Arrows are two-way because the pipeline did not curate directions.

Subsystems (reactions, genes):
- Purine metabolism: 63, 50
- Fatty acid biosynthesis: 44, 9
- Glycolysis / Gluconeogenesis: 34, 28
- Pyrimidine metabolism: 34, 40
- Cysteine and methionine metabolism: 33, 26
- Phenylalanine, tyrosine and tryptophan biosynthesis: 28, 18
- Arginine and proline metabolism: 27, 21
- Pyruvate metabolism: 26, 17
- Amino sugar and nucleotide sugar metabolism: 25, 28
- Starch and sucrose metabolism: 24, 25
- Alanine, aspartate and glutamate metabolism: 24, 23
- Valine, leucine and isoleucine biosynthesis: 24, 13
- Glycine, serine and threonine metabolism: 23, 25
- Citrate cycle (TCA cycle): 23, 12
- One carbon pool by folate: 23, 11
- Aminoacyl-tRNA biosynthesis: 22, 24
- Galactose metabolism: 21, 20
- Folate biosynthesis: 20, 9
- Reactions with no subsystem: 19, 21
- Carbon fixation pathways in prokaryotes: 18, 19
- Peptidoglycan biosynthesis: 16, 14
- Nicotinate and nicotinamide metabolism: 16, 13
- Carbon fixation in photosynthetic organisms: 15, 12
- Pentose phosphate pathway: 15, 16
- Methane metabolism: 14, 18
- Lysine biosynthesis: 14, 16
- Pantothenate and CoA biosynthesis: 14, 13
- Terpenoid backbone biosynthesis: 14, 9
- Valine, leucine and isoleucine degradation: 11, 5
- Histidine metabolism: 11, 12
- Glyoxylate and dicarboxylate metabolism: 10, 9
- Thiamine metabolism: 10, 8
- Selenocompound metabolism: 9, 9
- Glycerophospholipid metabolism: 9, 6
- Riboflavin metabolism: 9, 5
- Vitamin B6 metabolism: 9, 5
- Propanoate metabolism: 8, 9
- Pentose and glucuronate interconversions: 8, 8
- Biosynthesis of unsaturated fatty acids: 8, 9
- Cyanoamino acid metabolism: 8, 4
- Glutathione metabolism: 6, 6
- Nitrogen metabolism: 6, 9
- D-Glutamine and D-glutamate metabolism: 6, 10
- C5-Branched dibasic acid metabolism: 6, 8
- Butanoate metabolism: 6, 8
- Ubiquinone and other terpenoid-quinone biosynthesis: 5, 5
- Tyrosine metabolism: 5, 7
- Phenylalanine metabolism: 5, 4
- Chloroalkane and chloroalkene degradation: 5, 3
- Porphyrin and chlorophyll metabolism: 5, 4
- Fructose and mannose metabolism: 4, 3
- Inositol phosphate metabolism: 4, 2
- Glycerolipid metabolism: 4, 4
- Taurine and hypotaurine metabolism: 4, 8
- Streptomycin biosynthesis: 4, 6
- Sphingolipid metabolism: 4, 4
- Biotin metabolism: 4, 4
- Ascorbate and aldarate metabolism: 3, 2
- Fatty acid degradation: 3, 7
- Glucosinolate biosynthesis: 3, 3
- Tryptophan metabolism: 3, 1
- Polycyclic aromatic hydrocarbon degradation: 3, 2
- Sulfur metabolism: 2, 2
- Novobiocin biosynthesis: 2, 4
- Isoquinoline alkaloid biosynthesis: 2, 3
- Tropane, piperidine and pyridine alkaloid biosynthesis: 2, 3
- D-Alanine metabolism: 2, 2
- Naphthalene degradation: 2, 2
- Aminobenzoate degradation: 2, 2
- Lipoic acid metabolism: 2, 1
- Primary bile acid biosynthesis: 2, 1
- Retinol metabolism: 2, 1
- Atrazine degradation: 1, 2
- beta-Alanine metabolism: 1, 1
- Benzoxazinoid biosynthesis: 1, 1
- Butirosin and neomycin biosynthesis: 1, 3
- Polyketide sugar unit biosynthesis: 1, 1
- Biosynthesis of vancomycin group antibiotics: 1, 1
- Benzoate degradation: 1, 1
- Dioxin degradation: 1, 1
- Xylene degradation: 1, 1
- Fatty acid elongation: 1, 5
- Tetracycline biosynthesis: 1, 1
- Aflatoxin biosynthesis: 1, 1
- Penicillin and cephalosporin biosynthesis: 1, 1
- Zeatin biosynthesis: 1, 1
- Phosphonate and phosphinate metabolism: 1, 1
- Phenylpropanoid biosynthesis: 1, 2
- Biosynthesis of ansamycins: 1, 1
- Limonene and pinene degradation: 1, 1

Biomass reaction BIOMASS_REACTION: glycine + L-tyrosine zwitterion + L-aspartate(1-) + L-lysinium(1+) + L-threonine zwitterion + L-isoleucine zwitterion + L-leucine zwitterion + L-valine zwitterion + L-argininium(1+) + L-asparagine zwitterion + glutamate(1-) + L-glutamine zwitterion + L-proline + L-histidine zwitterion + L-alanine zwitterion + L-serine + L-cysteine zwitterion + L-methionine zwitterion + L-phenylalanine + L-tryptophan zwitterion + AMP + GMP(3-) + CMP + UMP(2-) + dAMP + dGMP(2-) + dCMP(2-) + dTMP + glycogen + ATP => ADP + phosphate + biomass